Alanine, aspartate and glutamate metabolism in Lactobacillus crispatus (strain ST1)
Subsystem of Path2Models BMID000000140702, a genome-scale metabolic model of Lactobacillus crispatus (strain ST1). It holds 19 reactions and 36 genes.
The model assigns no subsystems; reactions are grouped by the KEGG pathway of their KEGG reaction, so a group may be only a fragment of its pathway. Arrows are two-way because the pipeline did not curate directions.

reaction | equation | compartment | EC | gene rule | PMID
MNXR514_i: N6-(1,2-dicarboxyethyl)AMP AMP-lyase (fumarate-forming) | AMP + fumarate(2-) ⇌ N(6)-(1,2-dicarboxylatoethyl)-AMP(4-) | intracellular | 4.3.2.2 | LCRIS_01931 or MetaCyc_GIX1_2003_MONOMER | -
MNXR54990_i: IMP:L-aspartate ligase (GDP-forming) | H(+) + IMP(2-) + L-aspartate(1-) + GTP ⇌ 2 H(+) + GDP(2-) + N(6)-(1,2-dicarboxylatoethyl)-AMP(4-) + phosphate | intracellular | 6.3.4.4 | LCRIS_01932 or MetaCyc_GIX1_2004_MONOMER | -
MNXR33037_i: hydrogen-carbonate:L-glutamine amido-ligase (ADP-forming, carbamate-phosphorylating) | H2O + 2 ATP + L-glutamine zwitterion + bicarbonate ⇌ 2 H(+) + carbamoyl phosphate(2-) + 2 ADP + L-glutamate + phosphate | intracellular | 6.3.5.5 | LCRIS_01130 or LCRIS_01131 or LCRIS_01369 or LCRIS_01370 or MetaCyc_GIX1_1194_MONOMER or MetaCyc_GIX1_1195_MONOMER or MetaCyc_GIX1_1434_MONOMER or MetaCyc_GIX1_1435_MONOMER | -
MNXR856_i: carbamoyl-phosphate:L-aspartate carbamoyltransferase | H(+) + N-carbamoyl-L-aspartate(2-) + phosphate ⇌ carbamoyl phosphate(2-) + L-aspartate(1-) | intracellular | 2.1.3.2 | LCRIS_01372 or MetaCyc_GIX1_1312_MONOMER or MetaCyc_GIX1_1437_MONOMER | -
MNXR844_i: L-aspartate:ammonia ligase (AMP-forming) | H(+) + diphosphate(3-) + AMP + L-asparagine zwitterion ⇌ NH4(+) + ATP + L-aspartate(1-) | intracellular | 6.3.1.1, 6.3.5.4 | LCRIS_01935 or LCRIS_00153 or LCRIS_01711 or MetaCyc_GIX1_161_MONOMER or MetaCyc_GIX1_2009_MONOMER | -
MNXR33036_i: L-aspartate:L-glutamine amido-ligase (AMP-forming) | H2O + ATP + L-glutamine zwitterion + L-aspartate(1-) ⇌ H(+) + diphosphate(3-) + AMP + L-asparagine zwitterion + L-glutamate | intracellular | 6.3.5.4 | LCRIS_00153 or LCRIS_01711 or LCRIS_01935 or MetaCyc_GIX1_161_MONOMER | -
MNXR842_i: L-Asparagine amidohydrolase | NH4(+) + L-aspartate(1-) ⇌ L-asparagine zwitterion + H2O | intracellular | 3.5.1.1, 3.5.1.38, 3.5.5.4 | LCRIS_01711 or LCRIS_00153 or LCRIS_01935 or MetaCyc_GIX1_1783_MONOMER | -
MNXR32767_i: L-Glutamate:ammonia ligase (ADP-forming) | H(+) + L-glutamine zwitterion + ADP + phosphate ⇌ NH4(+) + ATP + L-glutamate | intracellular | 6.3.1.2 | LCRIS_01451 or LCRIS_01030 or MetaCyc_GIX1_1516_MONOMER | -
MNXR32746_i: L-Glutamine amidohydrolase | H2O + L-glutamine zwitterion ⇌ NH4(+) + L-glutamate | intracellular | 1.4.1.13, 1.4.7.1, 3.5.1.2, 3.5.1.38, 4.3.3.6, 6.3.5.4, 6.3.5.5 | LCRIS_01030 or LCRIS_01451 or MetaCyc_GIX1_161_MONOMER or MetaCyc_GIX1_1094_MONOMER or MetaCyc_GIX1_1194_MONOMER or MetaCyc_GIX1_1195_MONOMER or MetaCyc_GIX1_1434_MONOMER or MetaCyc_GIX1_1435_MONOMER | -
MNXR37162_i: L-glutamine:D-fructose-6-phosphate isomerase (deaminating) | L-glutamine zwitterion + beta-D-fructofuranose 6-phosphate(2-) ⇌ 2-ammonio-2-deoxy-D-glucopyranose 6-phosphate(1-) + L-glutamate | intracellular | 2.6.1.16 | LCRIS_00465 or LCRIS_00103 or LCRIS_01989 or MetaCyc_GIX1_515_MONOMER | -
MNXR31608_i: L-glutamate:NAD+ oxidoreductase (transaminating) | H(+) + NADH(2-) + 2-oxoglutarate + L-glutamine zwitterion ⇌ NAD(+) + 2 L-glutamate | intracellular | 1.4.1.14 | LCRIS_00153 | -
MNXR31609_i: L-Glutamate:NADP+ oxidoreductase (transaminating) | H(+) + 2-oxoglutarate + L-glutamine zwitterion + NADPH ⇌ NADP(+) + 2 L-glutamate | intracellular | 1.4.1.13 | LCRIS_00153 | -
MNXR32641_i: L-Aspartate:2-oxoglutarate aminotransferase | oxaloacetate + L-glutamate ⇌ 2-oxoglutarate + L-aspartate(1-) | intracellular | 2.6.1.1 | MetaCyc_GIX1_556_MONOMER or MetaCyc_GIX1_942_MONOMER or MetaCyc_GIX1_1052_MONOMER | -
MNXR6487_i: aspartate racemase | D-aspartate(1-) ⇌ L-aspartate(1-) | intracellular | 5.1.1.13 | LCRIS_01836 or MetaCyc_GIX1_1908_MONOMER | -
MNXR783_i: L-Citrulline:L-aspartate ligase (AMP-forming) | H(+) + diphosphate(3-) + AMP + (N(omega)-L-arginino)succinate(1-) ⇌ L-citrulline zwitterion + ATP + L-aspartate(1-) | intracellular | 6.3.4.5 | - | -
MNXR4910_i: Succinate-semialdehyde:NADP+ oxidoreductase | 2 H(+) + succinate(2-) + NADPH ⇌ 4-oxobutanoate + H2O + NADP(+) | intracellular | 1.2.1.16, 1.2.1.79 | LCRIS_01661 | -
MNXR4909_i: Succinate-semialdehyde:NAD+ oxidoreductase | 2 H(+) + NADH(2-) + succinate(2-) ⇌ 4-oxobutanoate + H2O + NAD(+) | intracellular | 1.2.1.16, 1.2.1.24 | LCRIS_01661 | -
MNXR6370_i: Carbon-dioxide:ammonia ligase (ADP-forming,carbamate-phosphorylating) | 3 H(+) + carbamoyl phosphate(2-) + 2 ADP + phosphate ⇌ CO(2) + NH4(+) + H2O + 2 ATP | intracellular | 6.3.4.16 | LCRIS_01247 or MetaCyc_GIX1_1194_MONOMER or MetaCyc_GIX1_1195_MONOMER or MetaCyc_GIX1_1434_MONOMER or MetaCyc_GIX1_1435_MONOMER | -
MNXR782_i: 2-(Nomega-L-arginino)succinate arginine-lyase (fumarate-forming) | L-argininium(1+) + fumarate(2-) ⇌ (N(omega)-L-arginino)succinate(1-) | intracellular | 4.3.2.1 | - | -

Genes: LCRIS_01931, MetaCyc_GIX1_2003_MONOMER, LCRIS_01932, MetaCyc_GIX1_2004_MONOMER, LCRIS_01130, LCRIS_01131, LCRIS_01369, LCRIS_01370, MetaCyc_GIX1_1194_MONOMER, MetaCyc_GIX1_1195_MONOMER, MetaCyc_GIX1_1434_MONOMER, MetaCyc_GIX1_1435_MONOMER, LCRIS_01372, MetaCyc_GIX1_1312_MONOMER, MetaCyc_GIX1_1437_MONOMER, LCRIS_01935, LCRIS_00153, LCRIS_01711, MetaCyc_GIX1_161_MONOMER, MetaCyc_GIX1_2009_MONOMER, MetaCyc_GIX1_1783_MONOMER, LCRIS_01836, MetaCyc_GIX1_1908_MONOMER, LCRIS_01661, LCRIS_01451, LCRIS_01030, MetaCyc_GIX1_1516_MONOMER, MetaCyc_GIX1_1094_MONOMER, LCRIS_00465, LCRIS_00103, LCRIS_01989, MetaCyc_GIX1_515_MONOMER, LCRIS_01247, MetaCyc_GIX1_556_MONOMER, MetaCyc_GIX1_942_MONOMER, MetaCyc_GIX1_1052_MONOMER